iJR904 (JBEI/jqmm): Alanine and Aspartate Metabolism
Organism: Escherichia coli str. K-12 substr. MG1655
10 reactions and 11 genes.

- L Alanine <-> D Alanine in the cytosol. Alanine racemase (EC 5.1.1.1), encoded by alr.
- D Alanine + FAD + H2O -> FADH2 + Ammonium + Pyruvate in the cytosol. D-Amino acid dehydrogenase (EC 1.4.99.1), encoded by dadA.
- 2 Oxoglutarate + L Alanine <-> L Glutamate + Pyruvate in the cytosol. L-alanine transaminase (EC 2.6.1.2), no gene assigned.
- 2 Oxoglutarate + L Aspartate <-> L Glutamate + Oxaloacetate in the cytosol. Aspartate transaminase (EC 2.6.1.1), encoded by aspC.
- L Alanine -> D Alanine in the cytosol. ALARi (EC 5.1.1.1), encoded by dadX.
- 3 Methyl 2 oxobutanoate + L Alanine -> Pyruvate + L Valine in the cytosol. VPAMT (EC 2.6.1.66), encoded by avtA.
- L Asparagine + H2O -> L Aspartate + Ammonium in the cytosol. L-asparaginase (EC 3.5.1.1), encoded by ansA or ansB or iaaA.
- L Aspartate + ATP + L Glutamine + H2O -> AMP + L Asparagine + L Glutamate + H + Diphosphate in the cytosol. Asparagine synthase (glutamine-hydrolysing) (EC 6.3.5.4), encoded by asnB.
- L Aspartate + ATP + Ammonium -> AMP + L Asparagine + H + Diphosphate in the cytosol. Asparagine synthetase (EC 6.3.1.1), encoded by asnA.
- L Aspartate -> Fumarate + Ammonium in the cytosol. L-aspartase (EC 4.3.1.1), encoded by aspA.